Terrisporobacter.1_gf (freiburgermsu/MSCommunity): Alanine, aspartate and glutamate metabolism
Organism: an organism or community that the file does not name
19 reactions and 26 genes.
The model file names no subsystems; reactions are grouped by the subsystem or pathway that their identifiers have in BiGG, VMH, KEGG or MetaCyc, so a group may be only a fragment of its pathway.

- H2O + 2 ATP + CO2 + NH3 -> 2 ADP + Phosphate + 3 H+ + Carbamoylphosphate in the cytosol. Carbon-dioxide:ammonia ligase (ADP-forming,carbamate-phosphorylating) (EC 6.3.4.16, 6.3.4.16-), encoded by a039c1ac15b3f4bc5cf1db8a5f1cc0fd_3270.
- H2O + O2 + L-Aspartate -> NH3 + H2O2 + Oxaloacetate in the cytosol. L-Aspartic acid:oxygen oxidoreductase (deaminating) (EC 1.4.3.16, 1.4.3.2), encoded by a039c1ac15b3f4bc5cf1db8a5f1cc0fd_1025.
- 2-Oxoglutarate + L-Aspartate <-> L-Glutamate + Oxaloacetate in the cytosol. L-Aspartate:2-oxoglutarate aminotransferase (EC 2.6.1.1), encoded by a039c1ac15b3f4bc5cf1db8a5f1cc0fd_1371 or a039c1ac15b3f4bc5cf1db8a5f1cc0fd_2919.
- 2-Oxoglutarate + L-Alanine <-> Pyruvate + L-Glutamate in the cytosol. L-Alanine:2-oxoglutarate aminotransferase (EC 2.6.1.2), encoded by a039c1ac15b3f4bc5cf1db8a5f1cc0fd_1811.
- L-Glutamine + D-fructose-6-phosphate <-> L-Glutamate + D-Glucosamine phosphate in the cytosol. L-glutamine:D-fructose-6-phosphate isomerase (deaminating) (EC 2.6.1.16), encoded by a039c1ac15b3f4bc5cf1db8a5f1cc0fd_632.
- 2-Oxoglutarate + GABA <-> L-Glutamate + 4-Oxobutanoate in the cytosol. 4-Aminobutanoate:2-oxoglutarate aminotransferase (EC 2.6.1.19), encoded by a039c1ac15b3f4bc5cf1db8a5f1cc0fd_4017.
- ATP + NH3 + L-Glutamate -> ADP + Phosphate + L-Glutamine + H+ in the cytosol. L-Glutamate:ammonia ligase (ADP-forming) (EC 6.3.1.2), encoded by a039c1ac15b3f4bc5cf1db8a5f1cc0fd_911 or a039c1ac15b3f4bc5cf1db8a5f1cc0fd_2025 or a039c1ac15b3f4bc5cf1db8a5f1cc0fd_4675.
- H2O + ATP + L-Aspartate + L-Glutamine -> PPi + AMP + L-Glutamate + 2 H+ + L-Asparagine in the cytosol. L-aspartate:L-glutamine amido-ligase (AMP-forming) (EC 6.3.5.4), encoded by a039c1ac15b3f4bc5cf1db8a5f1cc0fd_2379 or a039c1ac15b3f4bc5cf1db8a5f1cc0fd_4936.
- H2O + NADP + L-Glutamate <-> NADPH + NH3 + 2-Oxoglutarate + H+ in the cytosol. L-Glutamate:NADP+ oxidoreductase (deaminating) (EC 1.4.1.3, 1.4.1.4), encoded by a039c1ac15b3f4bc5cf1db8a5f1cc0fd_5103 or a039c1ac15b3f4bc5cf1db8a5f1cc0fd_5747 or a039c1ac15b3f4bc5cf1db8a5f1cc0fd_3033.
- NADP + 2 L-Glutamate <-> NADPH + 2-Oxoglutarate + L-Glutamine + H+ in the cytosol. L-Glutamate:NADP+ oxidoreductase (transaminating) (EC 1.4.1.13), encoded by a039c1ac15b3f4bc5cf1db8a5f1cc0fd_5103 and a039c1ac15b3f4bc5cf1db8a5f1cc0fd_5747.
- H2O + L-Glutamine -> NH3 + L-Glutamate in the cytosol. L-Glutamine amidohydrolase (EC 3.5.1.2, 3.5.1.38, 6.3.5.4), encoded by a039c1ac15b3f4bc5cf1db8a5f1cc0fd_1410 and a039c1ac15b3f4bc5cf1db8a5f1cc0fd_1083 and a039c1ac15b3f4bc5cf1db8a5f1cc0fd_1482.
- NADH + L-Glutamate + H+ -> 2 H2O + NAD + 1-Pyrroline-5-carboxylate in the cytosol. (S)-1-pyrroline-5-carboxylate:NAD+ oxidoreductase (EC 1.5.1.12), no gene assigned.
- H2O + L-Asparagine -> NH3 + L-Aspartate in the cytosol. L-Asparagine amidohydrolase (EC 3.5.1.1, 3.5.1.38), encoded by a039c1ac15b3f4bc5cf1db8a5f1cc0fd_4022 or a039c1ac15b3f4bc5cf1db8a5f1cc0fd_2873.
- ATP + NH3 + L-Aspartate -> PPi + AMP + 2 H+ + L-Asparagine in the cytosol. L-Aspartate:ammonia ligase (AMP-forming) (EC 6.3.1.1, 6.3.5.4), encoded by a039c1ac15b3f4bc5cf1db8a5f1cc0fd_2656.
- L-Aspartate <-> D-Aspartate in the cytosol. aspartate racemase (EC 5.1.1.13), encoded by a039c1ac15b3f4bc5cf1db8a5f1cc0fd_582.
- L-Aspartate + H+ -> CO2 + L-Alanine in the cytosol. L-aspartate 4-carboxy-lyase (L-alanine-forming) (EC 4.1.1.12), encoded by a039c1ac15b3f4bc5cf1db8a5f1cc0fd_2056.
- ATP + L-Aspartate + Citrulline -> PPi + AMP + 2 H+ + L-Argininosuccinate in the cytosol. L-Citrulline:L-aspartate ligase (AMP-forming) (EC 6.3.4.5), encoded by a039c1ac15b3f4bc5cf1db8a5f1cc0fd_1602.
- L-Argininosuccinate <-> L-Arginine + Fumarate in the cytosol. 2-(Nomega-L-arginino)succinate arginine-lyase (fumarate-forming) (EC 4.3.2.1), encoded by a039c1ac15b3f4bc5cf1db8a5f1cc0fd_2869.
- L-Aspartate <-> NH3 + Fumarate in the cytosol. L-Aspartate ammonia-lyase (EC 3.5.1.38, 4.3.1.1), encoded by a039c1ac15b3f4bc5cf1db8a5f1cc0fd_5816.